Cardiolipin Biosynthesis CL(14:1(9Z)/15:0/20:1(11Z)/20:4(8Z,11Z,14Z,17Z)) (SMP0097196, PW098219)

Organism: Drosophila melanogaster
Category: Metabolite Pathway / Metabolic

Description:
Cardiolipin (CL) is an important component of the inner mitochondrial membrane where it constitutes about 20% of the total lipid composition. It is essential for the optimal function of numerous enzymes that are involved in mitochondrial energy metabolism (Wikipedia). Cardiolipin biosynthesis occurs mainly in the mitochondria, but there also exists an alternative synthesis route for CDP-diacylglycerol that takes place in the endoplasmic reticulum. This second route may supplement this pathway. All membrane-localized enzymes are coloured dark green in the image. First, dihydroxyacetone phosphate (or glycerone phosphate) from glycolysis is used by the cytosolic enzyme glycerol-3-phosphate dehydrogenase [NAD(+)] to synthesize sn-glycerol 3-phosphate. Second, the mitochondrial outer membrane enzyme glycerol-3-phosphate acyltransferase esterifies an acyl-group to the sn-1 position of sn-glycerol 3-phosphate to form 1-acyl-sn-glycerol 3-phosphate (lysophosphatidic acid or LPA). Third, the enzyme 1-acyl-sn-glycerol-3-phosphate acyltransferase converts LPA into phosphatidic acid (PA or 1,2-diacyl-sn-glycerol 3-phosphate) by esterifying an acyl-group to the sn-2 position of the glycerol backbone. PA is then transferred to the inner mitochondrial membrane to continue cardiolipin synthesis. Fourth, magnesium-dependent phosphatidate cytidylyltransferase catalyzes the conversion of PA into CDP-diacylglycerol. Fifth, CDP-diacylglycerol--glycerol-3-phosphate 3-phosphatidyltransferase synthesizes phosphatidylglycerophosphate (PGP). Sixth, phosphatidylglycerophosphatase and protein-tyrosine phosphatase dephosphorylates PGP to form phosphatidylglycerol (PG). Last, cardiolipin synthase catalyzes the synthesis of cardiolipin by transferring a phosphatidyl group from a second CDP-diacylglycerol to PG. It requires a divalent metal cation cofactor.

Reactions:
1. NADH + Dihydroxyacetone phosphate + Hydrogen Ion => NAD + Glycerol 3-phosphate; catalyst: Glycerol-3-phosphate dehydrogenase [NAD(+)], cytoplasmic (Gpdh)
2. Myristoleoyl-CoA + Glycerol 3-phosphate => Coenzyme A + LPA(14:1(9Z)/0:0); catalyst: BcDNA.GH07066 (mino)
3. Pentadecanoyl-CoA + LPA(14:1(9Z)/0:0) => Coenzyme A + PA(14:1(9Z)/15:0); catalyst: 1-acyl-sn-glycerol-3-phosphate acyltransferase (Agpat1)
4. Transport: PA(14:1(9Z)/15:0) [Mitochondrial Outer Membrane] => PA(14:1(9Z)/15:0) [Mitochondrial Inner Membrane]
5. Cytidine triphosphate + PA(14:1(9Z)/15:0) => CDP-DG(14:1(9Z)/15:0) + Pyrophosphate; catalyst: Phosphatidate cytidylyltransferase (CdsA-RA); EC 2.7.7.41
6. CDP-DG(14:1(9Z)/15:0) + Glycerol 3-phosphate => Cytidine monophosphate + PGP(14:1(9Z)/15:0); catalyst: CDP-diacylglycerol--glycerol-3-phosphate 3-phosphatidyltransferase (PL D); EC 2.7.8.5
7. Water + PGP(14:1(9Z)/15:0) => PG(14:1(9Z)/15:0) + Phosphate; catalyst: Phosphatidylglycerophosphatase and protein-tyrosine phosphatase 1 (PTPMT1)
8. CDP-DG(20:1(11Z)/20:4(8Z,11Z,14Z,17Z)) + PG(14:1(9Z)/15:0) => Cytidine monophosphate + CL(14:1(9Z)/15:0/20:1(11Z)/20:4(8Z,11Z,14Z,17Z)); catalyst: Probable cardiolipin synthase (CMP-forming) (CLS)

Linked pathways:
Glycolysis via Dihydroxyacetone phosphate

Proteins:
Phosphatidate cytidylyltransferase (CdsA-RA, B6IDT4); BcDNA.GH07066 (mino, Q9Y137); 1-acyl-sn-glycerol-3-phosphate acyltransferase (Agpat1, Q9VYJ4); Glycerol-3-phosphate dehydrogenase [NAD(+)], cytoplasmic (Gpdh, Q9VML0); CDP-diacylglycerol--glycerol-3-phosphate 3-phosphatidyltransferase (PL D, Q9VE36); Phosphatidylglycerophosphatase and protein-tyrosine phosphatase 1 (PTPMT1, Q9VCI6); Probable cardiolipin synthase (CMP-forming) (CLS, Q9VBN4)

Metabolites:
CDP-DG(14:1(9Z)/15:0); CDP-DG(20:1(11Z)/20:4(8Z,11Z,14Z,17Z)); CL(14:1(9Z)/15:0/20:1(11Z)/20:4(8Z,11Z,14Z,17Z)); Coenzyme A; Cytidine monophosphate; Cytidine triphosphate; Dihydroxyacetone phosphate; Glycerol 3-phosphate; Hydrogen Ion; LPA(14:1(9Z)/0:0); Myristoleoyl-CoA; NAD; NADH; PA(14:1(9Z)/15:0); PG(14:1(9Z)/15:0); PGP(14:1(9Z)/15:0); Pentadecanoyl-CoA; Phosphate; Pyrophosphate; Water

References:
PMID 21676256, PMID 22409430, PMID 21985965, PMID 10731132, PMID 12537568, PMID 12537572